SLIME reaction in Saccharomyces cerevisiae S288C (part 2 of 2)
Subsystem of GECKO model of The Consensus Genome-Scale Metabolic Model of Yeast (SchubertP/DeleteriousGenes), a genome-scale metabolic model of Saccharomyces cerevisiae S288C. It holds 199 reactions.

- mannosylinositol phosphorylceramide C (C26) [Golgi] => 1.11646 mannosylinositol phosphorylceramide backbone [Golgi] + 0.284483 C18:0 chain [cytoplasm] + 0.396698 C26:0 chain [cytoplasm]. mannosylinositol phosphorylceramide C (C26) [Golgi] SLIME rxn, no gene assigned.
- mannosylinositol phosphorylceramide D (C24) [Golgi] => 1.1044 mannosylinositol phosphorylceramide backbone [Golgi] + 0.284483 C18:0 chain [cytoplasm] + 0.368644 C24:0 chain [cytoplasm]. mannosylinositol phosphorylceramide D (C24) [Golgi] SLIME rxn, no gene assigned.
- mannosylinositol phosphorylceramide D (C26) [Golgi] => 1.13246 mannosylinositol phosphorylceramide backbone [Golgi] + 0.284483 C18:0 chain [cytoplasm] + 0.396698 C26:0 chain [cytoplasm]. mannosylinositol phosphorylceramide D (C26) [Golgi] SLIME rxn, no gene assigned.
- mannosylinositol phosphorylceramide B' (C24) [Golgi] => 1.07241 mannosylinositol phosphorylceramide backbone [Golgi] + 0.284483 C18:0 chain [cytoplasm] + 0.368644 C24:0 chain [cytoplasm]. mannosylinositol phosphorylceramide B' (C24) [Golgi] SLIME rxn, no gene assigned.
- mannosylinositol phosphorylceramide B' (C26) [Golgi] => 1.10046 mannosylinositol phosphorylceramide backbone [Golgi] + 0.284483 C18:0 chain [cytoplasm] + 0.396698 C26:0 chain [cytoplasm]. mannosylinositol phosphorylceramide B' (C26) [Golgi] SLIME rxn, no gene assigned.
- H+ + stearate => 0.283475 fatty acid backbone + 0.284483 C18:0 chain in the cytoplasm. stearate [cytoplasm] SLIME rxn, no gene assigned.
- H+ + oleate => 0.281459 fatty acid backbone + 0.282467 C18:1 chain in the cytoplasm. oleate [cytoplasm] SLIME rxn, no gene assigned.
- phosphatidate (1-16:0, 2-16:1) [endoplasmic reticulum membrane] => 0.64487 phosphatidate backbone [endoplasmic reticulum membrane] + 0.256429 C16:0 chain [cytoplasm] + 0.254413 C16:1 chain [cytoplasm]. phosphatidate (1-16:0, 2-16:1) [endoplasmic reticulum membrane] SLIME rxn, no gene assigned.
- phosphatidate (1-16:0, 2-18:1) [endoplasmic reticulum membrane] => 0.67494 phosphatidate backbone [endoplasmic reticulum membrane] + 0.256429 C16:0 chain [cytoplasm] + 0.282467 C18:1 chain [cytoplasm]. phosphatidate (1-16:0, 2-18:1) [endoplasmic reticulum membrane] SLIME rxn, no gene assigned.
- phosphatidate (1-16:1, 2-16:1) [endoplasmic reticulum membrane] => 0.64487 phosphatidate backbone [endoplasmic reticulum membrane] + 0.508826 C16:1 chain [cytoplasm]. phosphatidate (1-16:1, 2-16:1) [endoplasmic reticulum membrane] SLIME rxn, no gene assigned.
- phosphatidate (1-16:1, 2-18:1) [endoplasmic reticulum membrane] => 0.672924 phosphatidate backbone [endoplasmic reticulum membrane] + 0.254413 C16:1 chain [cytoplasm] + 0.282467 C18:1 chain [cytoplasm]. phosphatidate (1-16:1, 2-18:1) [endoplasmic reticulum membrane] SLIME rxn, no gene assigned.
- phosphatidate (1-18:0, 2-16:1) [endoplasmic reticulum membrane] => 0.67494 phosphatidate backbone [endoplasmic reticulum membrane] + 0.254413 C16:1 chain [cytoplasm] + 0.284483 C18:0 chain [cytoplasm]. phosphatidate (1-18:0, 2-16:1) [endoplasmic reticulum membrane] SLIME rxn, no gene assigned.
- phosphatidate (1-18:0, 2-18:1) [endoplasmic reticulum membrane] => 0.702993 phosphatidate backbone [endoplasmic reticulum membrane] + 0.284483 C18:0 chain [cytoplasm] + 0.282467 C18:1 chain [cytoplasm]. phosphatidate (1-18:0, 2-18:1) [endoplasmic reticulum membrane] SLIME rxn, no gene assigned.
- phosphatidate (1-18:1, 2-16:1) [endoplasmic reticulum membrane] => 0.672924 phosphatidate backbone [endoplasmic reticulum membrane] + 0.254413 C16:1 chain [cytoplasm] + 0.282467 C18:1 chain [cytoplasm]. phosphatidate (1-18:1, 2-16:1) [endoplasmic reticulum membrane] SLIME rxn, no gene assigned.
- phosphatidate (1-18:1, 2-18:1) [endoplasmic reticulum membrane] => 0.700978 phosphatidate backbone [endoplasmic reticulum membrane] + 0.564934 C18:1 chain [cytoplasm]. phosphatidate (1-18:1, 2-18:1) [endoplasmic reticulum membrane] SLIME rxn, no gene assigned.
- 1-phosphatidyl-1D-myo-inositol (1-16:0, 2-16:1) => 0.809028 1-phosphatidyl-1D-myo-inositol backbone + 0.256429 C16:0 chain + 0.254413 C16:1 chain in the cytoplasm. 1-phosphatidyl-1D-myo-inositol (1-16:0, 2-16:1) [cytoplasm] SLIME rxn, no gene assigned.
- 1-phosphatidyl-1D-myo-inositol (1-16:0, 2-18:1) => 0.837082 1-phosphatidyl-1D-myo-inositol backbone + 0.256429 C16:0 chain + 0.282467 C18:1 chain in the cytoplasm. 1-phosphatidyl-1D-myo-inositol (1-16:0, 2-18:1) [cytoplasm] SLIME rxn, no gene assigned.
- 1-phosphatidyl-1D-myo-inositol (1-16:1, 2-16:1) => 0.807012 1-phosphatidyl-1D-myo-inositol backbone + 0.508826 C16:1 chain in the cytoplasm. 1-phosphatidyl-1D-myo-inositol (1-16:1, 2-16:1) [cytoplasm] SLIME rxn, no gene assigned.
- 1-phosphatidyl-1D-myo-inositol (1-16:1, 2-18:1) => 0.835066 1-phosphatidyl-1D-myo-inositol backbone + 0.254413 C16:1 chain + 0.282467 C18:1 chain in the cytoplasm. 1-phosphatidyl-1D-myo-inositol (1-16:1, 2-18:1) [cytoplasm] SLIME rxn, no gene assigned.
- 1-phosphatidyl-1D-myo-inositol (1-18:0, 2-16:1) => 0.837082 1-phosphatidyl-1D-myo-inositol backbone + 0.254413 C16:1 chain + 0.284483 C18:0 chain in the cytoplasm. 1-phosphatidyl-1D-myo-inositol (1-18:0, 2-16:1) [cytoplasm] SLIME rxn, no gene assigned.
- 1-phosphatidyl-1D-myo-inositol (1-18:0, 2-18:1) => 0.865136 1-phosphatidyl-1D-myo-inositol backbone + 0.284483 C18:0 chain + 0.282467 C18:1 chain in the cytoplasm. 1-phosphatidyl-1D-myo-inositol (1-18:0, 2-18:1) [cytoplasm] SLIME rxn, no gene assigned.
- 1-phosphatidyl-1D-myo-inositol (1-18:1, 2-16:1) => 0.835066 1-phosphatidyl-1D-myo-inositol backbone + 0.254413 C16:1 chain + 0.282467 C18:1 chain in the cytoplasm. 1-phosphatidyl-1D-myo-inositol (1-18:1, 2-16:1) [cytoplasm] SLIME rxn, no gene assigned.
- 1-phosphatidyl-1D-myo-inositol (1-18:1, 2-18:1) => 0.86312 1-phosphatidyl-1D-myo-inositol backbone + 0.564934 C18:1 chain in the cytoplasm. 1-phosphatidyl-1D-myo-inositol (1-18:1, 2-18:1) [cytoplasm] SLIME rxn, no gene assigned.
- phosphatidylcholine (1-16:0, 2-16:1) [endoplasmic reticulum membrane] => 0.732035 phosphatidylcholine backbone [endoplasmic reticulum membrane] + 0.256429 C16:0 chain [cytoplasm] + 0.254413 C16:1 chain [cytoplasm]. phosphatidylcholine (1-16:0, 2-16:1) [endoplasmic reticulum membrane] SLIME rxn, no gene assigned.
- phosphatidylcholine (1-16:0, 2-18:1) [endoplasmic reticulum membrane] => 0.760089 phosphatidylcholine backbone [endoplasmic reticulum membrane] + 0.256429 C16:0 chain [cytoplasm] + 0.282467 C18:1 chain [cytoplasm]. phosphatidylcholine (1-16:0, 2-18:1) [endoplasmic reticulum membrane] SLIME rxn, no gene assigned.
- phosphatidylcholine (1-16:1, 2-16:1) [endoplasmic reticulum membrane] => 0.730019 phosphatidylcholine backbone [endoplasmic reticulum membrane] + 0.508826 C16:1 chain [cytoplasm]. phosphatidylcholine (1-16:1, 2-16:1) [endoplasmic reticulum membrane] SLIME rxn, no gene assigned.
- phosphatidylcholine (1-16:1, 2-18:1) [endoplasmic reticulum membrane] => 0.758073 phosphatidylcholine backbone [endoplasmic reticulum membrane] + 0.254413 C16:1 chain [cytoplasm] + 0.282467 C18:1 chain [cytoplasm]. phosphatidylcholine (1-16:1, 2-18:1) [endoplasmic reticulum membrane] SLIME rxn, no gene assigned.
- phosphatidylcholine (1-18:0, 2-16:1) [endoplasmic reticulum membrane] => 0.744089 phosphatidylcholine backbone [endoplasmic reticulum membrane] + 0.254413 C16:1 chain [cytoplasm] + 0.284483 C18:0 chain [cytoplasm]. phosphatidylcholine (1-18:0, 2-16:1) [endoplasmic reticulum membrane] SLIME rxn, no gene assigned.
- phosphatidylcholine (1-18:0, 2-18:1) [endoplasmic reticulum membrane] => 0.772143 phosphatidylcholine backbone [endoplasmic reticulum membrane] + 0.284483 C18:0 chain [cytoplasm] + 0.282467 C18:1 chain [cytoplasm]. phosphatidylcholine (1-18:0, 2-18:1) [endoplasmic reticulum membrane] SLIME rxn, no gene assigned.
- phosphatidylcholine (1-18:1, 2-16:1) [endoplasmic reticulum membrane] => 0.742074 phosphatidylcholine backbone [endoplasmic reticulum membrane] + 0.254413 C16:1 chain [cytoplasm] + 0.282467 C18:1 chain [cytoplasm]. phosphatidylcholine (1-18:1, 2-16:1) [endoplasmic reticulum membrane] SLIME rxn, no gene assigned.
- phosphatidylcholine (1-18:1, 2-18:1) [endoplasmic reticulum membrane] => 0.770127 phosphatidylcholine backbone [endoplasmic reticulum membrane] + 0.564934 C18:1 chain [cytoplasm]. phosphatidylcholine (1-18:1, 2-18:1) [endoplasmic reticulum membrane] SLIME rxn, no gene assigned.
- phosphatidylethanolamine (1-16:0, 2-16:1) [endoplasmic reticulum membrane] => 0.689954 phosphatidylethanolamine backbone [endoplasmic reticulum membrane] + 0.256429 C16:0 chain [cytoplasm] + 0.254413 C16:1 chain [cytoplasm]. phosphatidylethanolamine (1-16:0, 2-16:1) [endoplasmic reticulum membrane] SLIME rxn, no gene assigned.
- phosphatidylethanolamine (1-16:0, 2-18:1) [endoplasmic reticulum membrane] => 0.718008 phosphatidylethanolamine backbone [endoplasmic reticulum membrane] + 0.256429 C16:0 chain [cytoplasm] + 0.282467 C18:1 chain [cytoplasm]. phosphatidylethanolamine (1-16:0, 2-18:1) [endoplasmic reticulum membrane] SLIME rxn, no gene assigned.
- phosphatidylethanolamine (1-16:1, 2-16:1) [endoplasmic reticulum membrane] => 0.687939 phosphatidylethanolamine backbone [endoplasmic reticulum membrane] + 0.508826 C16:1 chain [cytoplasm]. phosphatidylethanolamine (1-16:1, 2-16:1) [endoplasmic reticulum membrane] SLIME rxn, no gene assigned.
- phosphatidylethanolamine (1-16:1, 2-18:1) [endoplasmic reticulum membrane] => 0.715992 phosphatidylethanolamine backbone [endoplasmic reticulum membrane] + 0.254413 C16:1 chain [cytoplasm] + 0.282467 C18:1 chain [cytoplasm]. phosphatidylethanolamine (1-16:1, 2-18:1) [endoplasmic reticulum membrane] SLIME rxn, no gene assigned.
- phosphatidylethanolamine (1-18:0, 2-16:1) [endoplasmic reticulum membrane] => 0.718008 phosphatidylethanolamine backbone [endoplasmic reticulum membrane] + 0.254413 C16:1 chain [cytoplasm] + 0.284483 C18:0 chain [cytoplasm]. phosphatidylethanolamine (1-18:0, 2-16:1) [endoplasmic reticulum membrane] SLIME rxn, no gene assigned.
- phosphatidylethanolamine (1-18:0, 2-18:1) [endoplasmic reticulum membrane] => 0.746062 phosphatidylethanolamine backbone [endoplasmic reticulum membrane] + 0.284483 C18:0 chain [cytoplasm] + 0.282467 C18:1 chain [cytoplasm]. phosphatidylethanolamine (1-18:0, 2-18:1) [endoplasmic reticulum membrane] SLIME rxn, no gene assigned.
- phosphatidylethanolamine (1-18:1, 2-16:1) [endoplasmic reticulum membrane] => 0.715992 phosphatidylethanolamine backbone [endoplasmic reticulum membrane] + 0.254413 C16:1 chain [cytoplasm] + 0.282467 C18:1 chain [cytoplasm]. phosphatidylethanolamine (1-18:1, 2-16:1) [endoplasmic reticulum membrane] SLIME rxn, no gene assigned.
- phosphatidylethanolamine (1-18:1, 2-18:1) [endoplasmic reticulum membrane] => 0.744046 phosphatidylethanolamine backbone [endoplasmic reticulum membrane] + 0.564934 C18:1 chain [cytoplasm]. phosphatidylethanolamine (1-18:1, 2-18:1) [endoplasmic reticulum membrane] SLIME rxn, no gene assigned.
- phosphatidylglycerol (1-16:0, 2-16:1) [mitochondrial membrane] => 0.720965 phosphatidylglycerol backbone [mitochondrial membrane] + 0.256429 C16:0 chain [cytoplasm] + 0.254413 C16:1 chain [cytoplasm]. phosphatidylglycerol (1-16:0, 2-16:1) [mitochondrial membrane] SLIME rxn, no gene assigned.
- phosphatidylglycerol (1-16:0, 2-18:1) [mitochondrial membrane] => 0.749019 phosphatidylglycerol backbone [mitochondrial membrane] + 0.256429 C16:0 chain [cytoplasm] + 0.282467 C18:1 chain [cytoplasm]. phosphatidylglycerol (1-16:0, 2-18:1) [mitochondrial membrane] SLIME rxn, no gene assigned.
- phosphatidylglycerol (1-16:1, 2-16:1) [mitochondrial membrane] => 0.71895 phosphatidylglycerol backbone [mitochondrial membrane] + 0.508826 C16:1 chain [cytoplasm]. phosphatidylglycerol (1-16:1, 2-16:1) [mitochondrial membrane] SLIME rxn, no gene assigned.
- phosphatidylglycerol (1-16:1, 2-18:1) [mitochondrial membrane] => 0.747003 phosphatidylglycerol backbone [mitochondrial membrane] + 0.254413 C16:1 chain [cytoplasm] + 0.282467 C18:1 chain [cytoplasm]. phosphatidylglycerol (1-16:1, 2-18:1) [mitochondrial membrane] SLIME rxn, no gene assigned.
- phosphatidylglycerol (1-18:0, 2-16:1) [mitochondrial membrane] => 0.749019 phosphatidylglycerol backbone [mitochondrial membrane] + 0.254413 C16:1 chain [cytoplasm] + 0.284483 C18:0 chain [cytoplasm]. phosphatidylglycerol (1-18:0, 2-16:1) [mitochondrial membrane] SLIME rxn, no gene assigned.
- phosphatidylglycerol (1-18:1, 2-16:1) [mitochondrial membrane] => 0.747003 phosphatidylglycerol backbone [mitochondrial membrane] + 0.254413 C16:1 chain [cytoplasm] + 0.282467 C18:1 chain [cytoplasm]. phosphatidylglycerol (1-18:1, 2-16:1) [mitochondrial membrane] SLIME rxn, no gene assigned.
- phosphatidyl-L-serine (1-16:0, 2-16:1) [endoplasmic reticulum membrane] => 0.733964 phosphatidyl-L-serine backbone [endoplasmic reticulum membrane] + 0.256429 C16:0 chain [cytoplasm] + 0.254413 C16:1 chain [cytoplasm]. phosphatidyl-L-serine (1-16:0, 2-16:1) [endoplasmic reticulum membrane] SLIME rxn, no gene assigned.
- phosphatidyl-L-serine (1-16:0, 2-18:1) [endoplasmic reticulum membrane] => 0.762018 phosphatidyl-L-serine backbone [endoplasmic reticulum membrane] + 0.256429 C16:0 chain [cytoplasm] + 0.282467 C18:1 chain [cytoplasm]. phosphatidyl-L-serine (1-16:0, 2-18:1) [endoplasmic reticulum membrane] SLIME rxn, no gene assigned.
- phosphatidyl-L-serine (1-16:1, 2-16:1) [endoplasmic reticulum membrane] => 0.731948 phosphatidyl-L-serine backbone [endoplasmic reticulum membrane] + 0.508826 C16:1 chain [cytoplasm]. phosphatidyl-L-serine (1-16:1, 2-16:1) [endoplasmic reticulum membrane] SLIME rxn, no gene assigned.
- phosphatidyl-L-serine (1-16:1, 2-18:1) [endoplasmic reticulum membrane] => 0.760002 phosphatidyl-L-serine backbone [endoplasmic reticulum membrane] + 0.254413 C16:1 chain [cytoplasm] + 0.282467 C18:1 chain [cytoplasm]. phosphatidyl-L-serine (1-16:1, 2-18:1) [endoplasmic reticulum membrane] SLIME rxn, no gene assigned.
- phosphatidyl-L-serine (1-18:0, 2-16:1) [endoplasmic reticulum membrane] => 0.762018 phosphatidyl-L-serine backbone [endoplasmic reticulum membrane] + 0.254413 C16:1 chain [cytoplasm] + 0.284483 C18:0 chain [cytoplasm]. phosphatidyl-L-serine (1-18:0, 2-16:1) [endoplasmic reticulum membrane] SLIME rxn, no gene assigned.
- phosphatidyl-L-serine (1-18:0, 2-18:1) [endoplasmic reticulum membrane] => 0.790072 phosphatidyl-L-serine backbone [endoplasmic reticulum membrane] + 0.284483 C18:0 chain [cytoplasm] + 0.282467 C18:1 chain [cytoplasm]. phosphatidyl-L-serine (1-18:0, 2-18:1) [endoplasmic reticulum membrane] SLIME rxn, no gene assigned.
- phosphatidyl-L-serine (1-18:1, 2-16:1) [endoplasmic reticulum membrane] => 0.760002 phosphatidyl-L-serine backbone [endoplasmic reticulum membrane] + 0.254413 C16:1 chain [cytoplasm] + 0.282467 C18:1 chain [cytoplasm]. phosphatidyl-L-serine (1-18:1, 2-16:1) [endoplasmic reticulum membrane] SLIME rxn, no gene assigned.
- phosphatidyl-L-serine (1-18:1, 2-18:1) [endoplasmic reticulum membrane] => 0.788056 phosphatidyl-L-serine backbone [endoplasmic reticulum membrane] + 0.564934 C18:1 chain [cytoplasm]. phosphatidyl-L-serine (1-18:1, 2-18:1) [endoplasmic reticulum membrane] SLIME rxn, no gene assigned.
- H+ [cytoplasm] + phytosphingosine 1-phosphate [endoplasmic reticulum] => 0.397493 long-chain base phosphate backbone [endoplasmic reticulum] + 0.284483 C18:0 chain [cytoplasm]. phytosphingosine 1-phosphate [endoplasmic reticulum] SLIME rxn, no gene assigned.
- phytosphingosine [endoplasmic reticulum] => H+ [cytoplasm] + 0.317513 long-chain base backbone [endoplasmic reticulum] + 0.284483 C18:0 chain [cytoplasm]. phytosphingosine [endoplasmic reticulum] SLIME rxn, no gene assigned.
- ergosteryl oleate [endoplasmic reticulum membrane] => 0.661108 ergosterol ester backbone [endoplasmic reticulum membrane] + 0.282467 C18:1 chain [cytoplasm]. ergosteryl oleate [endoplasmic reticulum membrane] SLIME rxn, no gene assigned.
- ergosteryl palmitoleate [endoplasmic reticulum membrane] => 0.633054 ergosterol ester backbone [endoplasmic reticulum membrane] + 0.254413 C16:1 chain [cytoplasm]. ergosteryl palmitoleate [endoplasmic reticulum membrane] SLIME rxn, no gene assigned.
- H+ [cytoplasm] + sphinganine 1-phosphate [endoplasmic reticulum] => 0.380485 long-chain base phosphate backbone [endoplasmic reticulum] + 0.284483 C18:0 chain [cytoplasm]. sphinganine 1-phosphate [endoplasmic reticulum] SLIME rxn, no gene assigned.
- sphinganine [endoplasmic reticulum] => H+ [cytoplasm] + 0.302521 long-chain base backbone [endoplasmic reticulum] + 0.284483 C18:0 chain [cytoplasm]. sphinganine [endoplasmic reticulum] SLIME rxn, no gene assigned.
- triglyceride (1-16:0, 2-16:1, 3-16:0) [endoplasmic reticulum membrane] => 0.80532 triglyceride backbone [endoplasmic reticulum membrane] + 0.512858 C16:0 chain [cytoplasm] + 0.254413 C16:1 chain [cytoplasm]. triglyceride (1-16:0, 2-16:1, 3-16:0) [endoplasmic reticulum membrane] SLIME rxn, no gene assigned.
- triglyceride (1-16:0, 2-16:1, 3-16:1) [endoplasmic reticulum membrane] => 0.803304 triglyceride backbone [endoplasmic reticulum membrane] + 0.256429 C16:0 chain [cytoplasm] + 0.508826 C16:1 chain [cytoplasm]. triglyceride (1-16:0, 2-16:1, 3-16:1) [endoplasmic reticulum membrane] SLIME rxn, no gene assigned.
- triglyceride (1-16:0, 2-16:1, 3-18:0) [endoplasmic reticulum membrane] => 0.833373 triglyceride backbone [endoplasmic reticulum membrane] + 0.256429 C16:0 chain [cytoplasm] + 0.254413 C16:1 chain [cytoplasm] + 0.284483 C18:0 chain [cytoplasm]. triglyceride (1-16:0, 2-16:1, 3-18:0) [endoplasmic reticulum membrane] SLIME rxn, no gene assigned.
- triglyceride (1-16:0, 2-16:1, 3-18:1) [endoplasmic reticulum membrane] => 0.831358 triglyceride backbone [endoplasmic reticulum membrane] + 0.256429 C16:0 chain [cytoplasm] + 0.254413 C16:1 chain [cytoplasm] + 0.282467 C18:1 chain [cytoplasm]. triglyceride (1-16:0, 2-16:1, 3-18:1) [endoplasmic reticulum membrane] SLIME rxn, no gene assigned.
- triglyceride (1-16:0, 2-18:1, 3-16:0) [endoplasmic reticulum membrane] => 0.833373 triglyceride backbone [endoplasmic reticulum membrane] + 0.512858 C16:0 chain [cytoplasm] + 0.282467 C18:1 chain [cytoplasm]. triglyceride (1-16:0, 2-18:1, 3-16:0) [endoplasmic reticulum membrane] SLIME rxn, no gene assigned.
- triglyceride (1-16:0, 2-18:1, 3-16:1) [endoplasmic reticulum membrane] => 0.831358 triglyceride backbone [endoplasmic reticulum membrane] + 0.256429 C16:0 chain [cytoplasm] + 0.254413 C16:1 chain [cytoplasm] + 0.282467 C18:1 chain [cytoplasm]. triglyceride (1-16:0, 2-18:1, 3-16:1) [endoplasmic reticulum membrane] SLIME rxn, no gene assigned.
- triglyceride (1-16:0, 2-18:1, 3-18:0) [endoplasmic reticulum membrane] => 0.861427 triglyceride backbone [endoplasmic reticulum membrane] + 0.256429 C16:0 chain [cytoplasm] + 0.284483 C18:0 chain [cytoplasm] + 0.282467 C18:1 chain [cytoplasm]. triglyceride (1-16:0, 2-18:1, 3-18:0) [endoplasmic reticulum membrane] SLIME rxn, no gene assigned.
- triglyceride (1-16:0, 2-18:1, 3-18:1) [endoplasmic reticulum membrane] => 0.859411 triglyceride backbone [endoplasmic reticulum membrane] + 0.256429 C16:0 chain [cytoplasm] + 0.564934 C18:1 chain [cytoplasm]. triglyceride (1-16:0, 2-18:1, 3-18:1) [endoplasmic reticulum membrane] SLIME rxn, no gene assigned.
- triglyceride (1-16:1, 2-16:1, 3-16:0) [endoplasmic reticulum membrane] => 0.803304 triglyceride backbone [endoplasmic reticulum membrane] + 0.256429 C16:0 chain [cytoplasm] + 0.508826 C16:1 chain [cytoplasm]. triglyceride (1-16:1, 2-16:1, 3-16:0) [endoplasmic reticulum membrane] SLIME rxn, no gene assigned.
- triglyceride (1-16:1, 2-16:1, 3-16:1) [endoplasmic reticulum membrane] => 0.801288 triglyceride backbone [endoplasmic reticulum membrane] + 0.763239 C16:1 chain [cytoplasm]. triglyceride (1-16:1, 2-16:1, 3-16:1) [endoplasmic reticulum membrane] SLIME rxn, no gene assigned.
- triglyceride (1-16:1, 2-16:1, 3-18:0) [endoplasmic reticulum membrane] => 0.831358 triglyceride backbone [endoplasmic reticulum membrane] + 0.508826 C16:1 chain [cytoplasm] + 0.284483 C18:0 chain [cytoplasm]. triglyceride (1-16:1, 2-16:1, 3-18:0) [endoplasmic reticulum membrane] SLIME rxn, no gene assigned.
- triglyceride (1-16:1, 2-16:1, 3-18:1) [endoplasmic reticulum membrane] => 0.829342 triglyceride backbone [endoplasmic reticulum membrane] + 0.508826 C16:1 chain [cytoplasm] + 0.282467 C18:1 chain [cytoplasm]. triglyceride (1-16:1, 2-16:1, 3-18:1) [endoplasmic reticulum membrane] SLIME rxn, no gene assigned.
- triglyceride (1-16:1, 2-18:1, 3-16:0) [endoplasmic reticulum membrane] => 0.831358 triglyceride backbone [endoplasmic reticulum membrane] + 0.256429 C16:0 chain [cytoplasm] + 0.254413 C16:1 chain [cytoplasm] + 0.282467 C18:1 chain [cytoplasm]. triglyceride (1-16:1, 2-18:1, 3-16:0) [endoplasmic reticulum membrane] SLIME rxn, no gene assigned.
- triglyceride (1-16:1, 2-18:1, 3-16:1) [endoplasmic reticulum membrane] => 0.829342 triglyceride backbone [endoplasmic reticulum membrane] + 0.508826 C16:1 chain [cytoplasm] + 0.282467 C18:1 chain [cytoplasm]. triglyceride (1-16:1, 2-18:1, 3-16:1) [endoplasmic reticulum membrane] SLIME rxn, no gene assigned.
- triglyceride (1-16:1, 2-18:1, 3-18:0) [endoplasmic reticulum membrane] => 0.859411 triglyceride backbone [endoplasmic reticulum membrane] + 0.254413 C16:1 chain [cytoplasm] + 0.284483 C18:0 chain [cytoplasm] + 0.282467 C18:1 chain [cytoplasm]. triglyceride (1-16:1, 2-18:1, 3-18:0) [endoplasmic reticulum membrane] SLIME rxn, no gene assigned.
- triglyceride (1-16:1, 2-18:1, 3-18:1) [endoplasmic reticulum membrane] => 0.857395 triglyceride backbone [endoplasmic reticulum membrane] + 0.254413 C16:1 chain [cytoplasm] + 0.564934 C18:1 chain [cytoplasm]. triglyceride (1-16:1, 2-18:1, 3-18:1) [endoplasmic reticulum membrane] SLIME rxn, no gene assigned.
- triglyceride (1-18:0, 2-16:1, 3-16:0) [endoplasmic reticulum membrane] => 0.833373 triglyceride backbone [endoplasmic reticulum membrane] + 0.256429 C16:0 chain [cytoplasm] + 0.254413 C16:1 chain [cytoplasm] + 0.284483 C18:0 chain [cytoplasm]. triglyceride (1-18:0, 2-16:1, 3-16:0) [endoplasmic reticulum membrane] SLIME rxn, no gene assigned.
- triglyceride (1-18:0, 2-16:1, 3-16:1) [endoplasmic reticulum membrane] => 0.831358 triglyceride backbone [endoplasmic reticulum membrane] + 0.508826 C16:1 chain [cytoplasm] + 0.284483 C18:0 chain [cytoplasm]. triglyceride (1-18:0, 2-16:1, 3-16:1) [endoplasmic reticulum membrane] SLIME rxn, no gene assigned.
- triglyceride (1-18:0, 2-16:1, 3-18:0) [endoplasmic reticulum membrane] => 0.861427 triglyceride backbone [endoplasmic reticulum membrane] + 0.254413 C16:1 chain [cytoplasm] + 0.568965 C18:0 chain [cytoplasm]. triglyceride (1-18:0, 2-16:1, 3-18:0) [endoplasmic reticulum membrane] SLIME rxn, no gene assigned.
- triglyceride (1-18:0, 2-16:1, 3-18:1) [endoplasmic reticulum membrane] => 0.859411 triglyceride backbone [endoplasmic reticulum membrane] + 0.254413 C16:1 chain [cytoplasm] + 0.284483 C18:0 chain [cytoplasm] + 0.282467 C18:1 chain [cytoplasm]. triglyceride (1-18:0, 2-16:1, 3-18:1) [endoplasmic reticulum membrane] SLIME rxn, no gene assigned.
- triglyceride (1-18:0, 2-18:1, 3-16:0) [endoplasmic reticulum membrane] => 0.861427 triglyceride backbone [endoplasmic reticulum membrane] + 0.256429 C16:0 chain [cytoplasm] + 0.284483 C18:0 chain [cytoplasm] + 0.282467 C18:1 chain [cytoplasm]. triglyceride (1-18:0, 2-18:1, 3-16:0) [endoplasmic reticulum membrane] SLIME rxn, no gene assigned.
- triglyceride (1-18:0, 2-18:1, 3-16:1) [endoplasmic reticulum membrane] => 0.859411 triglyceride backbone [endoplasmic reticulum membrane] + 0.254413 C16:1 chain [cytoplasm] + 0.284483 C18:0 chain [cytoplasm] + 0.282467 C18:1 chain [cytoplasm]. triglyceride (1-18:0, 2-18:1, 3-16:1) [endoplasmic reticulum membrane] SLIME rxn, no gene assigned.
- triglyceride (1-18:0, 2-18:1, 3-18:0) [endoplasmic reticulum membrane] => 0.889481 triglyceride backbone [endoplasmic reticulum membrane] + 0.568965 C18:0 chain [cytoplasm] + 0.282467 C18:1 chain [cytoplasm]. triglyceride (1-18:0, 2-18:1, 3-18:0) [endoplasmic reticulum membrane] SLIME rxn, no gene assigned.
- triglyceride (1-18:0, 2-18:1, 3-18:1) [endoplasmic reticulum membrane] => 0.887465 triglyceride backbone [endoplasmic reticulum membrane] + 0.284483 C18:0 chain [cytoplasm] + 0.564934 C18:1 chain [cytoplasm]. triglyceride (1-18:0, 2-18:1, 3-18:1) [endoplasmic reticulum membrane] SLIME rxn, no gene assigned.
- triglyceride (1-18:1, 2-16:1, 3-16:0) [endoplasmic reticulum membrane] => 0.831358 triglyceride backbone [endoplasmic reticulum membrane] + 0.256429 C16:0 chain [cytoplasm] + 0.254413 C16:1 chain [cytoplasm] + 0.282467 C18:1 chain [cytoplasm]. triglyceride (1-18:1, 2-16:1, 3-16:0) [endoplasmic reticulum membrane] SLIME rxn, no gene assigned.
- triglyceride (1-18:1, 2-16:1, 3-16:1) [endoplasmic reticulum membrane] => 0.829342 triglyceride backbone [endoplasmic reticulum membrane] + 0.508826 C16:1 chain [cytoplasm] + 0.282467 C18:1 chain [cytoplasm]. triglyceride (1-18:1, 2-16:1, 3-16:1) [endoplasmic reticulum membrane] SLIME rxn, no gene assigned.
- triglyceride (1-18:1, 2-16:1, 3-18:0) [endoplasmic reticulum membrane] => 0.859411 triglyceride backbone [endoplasmic reticulum membrane] + 0.254413 C16:1 chain [cytoplasm] + 0.284483 C18:0 chain [cytoplasm] + 0.282467 C18:1 chain [cytoplasm]. triglyceride (1-18:1, 2-16:1, 3-18:0) [endoplasmic reticulum membrane] SLIME rxn, no gene assigned.
- triglyceride (1-18:1, 2-16:1, 3-18:1) [endoplasmic reticulum membrane] => 0.857395 triglyceride backbone [endoplasmic reticulum membrane] + 0.254413 C16:1 chain [cytoplasm] + 0.564934 C18:1 chain [cytoplasm]. triglyceride (1-18:1, 2-16:1, 3-18:1) [endoplasmic reticulum membrane] SLIME rxn, no gene assigned.
- triglyceride (1-18:1, 2-18:1, 3-16:0) [endoplasmic reticulum membrane] => 0.859411 triglyceride backbone [endoplasmic reticulum membrane] + 0.256429 C16:0 chain [cytoplasm] + 0.564934 C18:1 chain [cytoplasm]. triglyceride (1-18:1, 2-18:1, 3-16:0) [endoplasmic reticulum membrane] SLIME rxn, no gene assigned.
- triglyceride (1-18:1, 2-18:1, 3-16:1) [endoplasmic reticulum membrane] => 0.857395 triglyceride backbone [endoplasmic reticulum membrane] + 0.254413 C16:1 chain [cytoplasm] + 0.564934 C18:1 chain [cytoplasm]. triglyceride (1-18:1, 2-18:1, 3-16:1) [endoplasmic reticulum membrane] SLIME rxn, no gene assigned.
- triglyceride (1-18:1, 2-18:1, 3-18:0) [endoplasmic reticulum membrane] => 0.887465 triglyceride backbone [endoplasmic reticulum membrane] + 0.284483 C18:0 chain [cytoplasm] + 0.564934 C18:1 chain [cytoplasm]. triglyceride (1-18:1, 2-18:1, 3-18:0) [endoplasmic reticulum membrane] SLIME rxn, no gene assigned.
- triglyceride (1-18:1, 2-18:1, 3-18:1) [endoplasmic reticulum membrane] => 0.885449 triglyceride backbone [endoplasmic reticulum membrane] + 0.8474 C18:1 chain [cytoplasm]. triglyceride (1-18:1, 2-18:1, 3-18:1) [endoplasmic reticulum membrane] SLIME rxn, no gene assigned.
- protein => 0.0065 protein in the cytoplasm. protein SLIME rxn, no gene assigned.
- 0.0065 G01813 [endoplasmic reticulum] => protein N-glycosylated protein mass fraction [cell envelope]. N-glycosylated protein SLIME rxn, no gene assigned.
- 1-phosphatidyl-1D-myo-inositol 4-phosphate (1-16:0, 2-16:1) [cell envelope] => 0.256429 C16:0 chain [cytoplasm] + 0.254413 C16:1 chain [cytoplasm] + 0.888995 1-phosphatidyl-1D-myo-inositol 4-phosphate backbone mass fraction [cell envelope]. 1-phosphatidyl-1D-myo-inositol 4-phosphate (1-16:0, 2-16:1) SLIME rxn, no gene assigned.
- 1-phosphatidyl-1D-myo-inositol 4-phosphate (1-16:0, 2-16:1) [Golgi membrane] => 0.256429 C16:0 chain [cytoplasm] + 0.254413 C16:1 chain [cytoplasm] + 0.888995 1-phosphatidyl-1D-myo-inositol 4-phosphate backbone mass fraction [Golgi membrane]. 1-phosphatidyl-1D-myo-inositol 4-phosphate (1-16:0, 2-16:1) SLIME rxn, no gene assigned.
- 1-phosphatidyl-1D-myo-inositol 4,5-bisphosphate (1-16:0, 2-16:1) [cell envelope] => 0.256429 C16:0 chain [cytoplasm] + 0.254413 C16:1 chain [cytoplasm] + 0.968975 1-phosphatidyl-1D-myo-inositol 4,5-phosphate backbone mass fraction [cell envelope]. 1-phosphatidyl-1D-myo-inositol 4,5-phosphate (1-16:0, 2-16:1) SLIME rxn, no gene assigned.
- GDP-alpha-D-mannose => 0.603325 GDP-alpha-D-mannose mass fraction in the Golgi. GDP-alpha-D-mannose SLIME rxn, no gene assigned.
- dolichyl phosphate => 1.18988 dolichyl phosphate in the cytoplasm. dolichyl phosphate SLIME rxn, no gene assigned.
- 0.0065 GPI anchored protein (1 short and 1 long chain FAs) => GPI anchored protein (1 short and 1 long chain FAs) - protein mass fraction in the endoplasmic reticulum. GPI-anchored protein SLIME rxn, no gene assigned.